One subsystem of miBC2022_Pumilibacter_muris_CLA_AA_M08-draft (thh32/MiMiC2), a genome-scale metabolic model of an organism or community that the file does not name: 4 reactions and 2 genes.

reaction | equation | compartment | EC | gene rule | PMID
NAD+ phosphohydrolase | H2O + NAD => 2 H+ + AMP + Nicotinamide ribonucleotide | cytosol | 3.6.1.23, 3.6.1.9, 3.6.1.19 | NODE_11_length_57146_cov_369.013037_22673_23959 | -
deamido-NAD+:ammonia ligase (AMP-forming) | ATP + NH3 + Deamido-NAD => 2 H+ + NAD + AMP + PPi | cytosol | 6.3.5.1 | NODE_6_length_177743_cov_364.781247_90873_92729 | -
Deamido-NAD+:L-glutamine amido-ligase (AMP-forming) | H2O + ATP + L-Glutamine + Deamido-NAD => 2 H+ + NAD + L-Glutamate + AMP + PPi | cytosol | 6.3.5.1 | NODE_6_length_177743_cov_364.781247_90873_92729 | -
Deamino-NAD+ nucleotidohydrolase | H2O + Deamido-NAD => 2 H+ + AMP + Nicotinate ribonucleotide | cytosol | 3.6.1.23, 3.6.1.9, 3.6.1.19 | NODE_11_length_57146_cov_369.013037_22673_23959 | -

Genes: NODE_11_length_57146_cov_369.013037_22673_23959, NODE_6_length_177743_cov_364.781247_90873_92729

Subsystem: NAD salvage pathway II (PNC IV cycle)